Vitamin B6 metabolism in Halopiger xanaduensis (strain DSM 18323 / JCM 14033 / SH-6)
Subsystem of Path2Models BMID000000141626, a genome-scale metabolic model of Halopiger xanaduensis (strain DSM 18323 / JCM 14033 / SH-6). It holds 3 reactions and 9 genes.
The model assigns no subsystems; reactions are grouped by the KEGG pathway of their KEGG reaction, so a group may be only a fragment of its pathway. Arrows are two-way because the pipeline did not curate directions.

1. O-Phospho-4-hydroxy-L-threonine phospho-lyase (adding water) (MNXR239_i), EC 4.2.3.1
   H2O + 4-(phosphonooxy)-L-threonine <-> 4-hydroxy-L-threonine + phosphate  (intracellular)
   Genes: thrC [Halxa_1384] or HALXA_RS06560 [Halxa_2009] or thrC [Halxa_2185] or HALXA_RS08775 [Halxa_2473]

2. Pyridoxamine-5'-phosphate:oxygen oxidoreductase (deaminating) (MNXR4532_i), EC 1.4.3.5
   H2O + pyridoxamine 5'-phosphate(1-) + dioxygen <-> NH4(+) + pyridoxal 5'-phosphate + hydrogen peroxide  (intracellular)
   Genes: MetaCyc_GIXL_1053_MONOMER or MetaCyc_GIXL_1503_MONOMER or MetaCyc_GIXL_1646_MONOMER or MetaCyc_GIXL_1971_MONOMER

3. Pyridoxal 5-phosphate synthase (MNXR60414_i), EC 4.3.3.6
   H(+) + pyridoxal 5'-phosphate + 3 H2O + L-glutamate + phosphate <-> D-ribulose 5-phosphate(2-) + L-glutamine zwitterion + D-glyceraldehyde 3-phosphate  (intracellular)
   Genes: pdxT [Halxa_3427] or pdxS [Halxa_2073]